One subsystem of ecModel_batch (SysBioChalmers/EnzymeConstrained_humanModels), a genome-scale metabolic model of Homo sapiens: 549 reactions and 6 genes (part 1 of 3).

- ATP + CoA + oleate → pmet_HMR_2959 in the endoplasmic reticulum. (arm), encoded by ACSL4 or ACSL3 or ACSL1 or ACSL5.
- 0.0095785 prot_O60488 [extracellular] + pmet_HMR_2959 [endoplasmic reticulum] → AMP [endoplasmic reticulum] + oleoyl-CoA [endoplasmic reticulum] + PPi [endoplasmic reticulum]. (No1), encoded by ACSL4.
- 0.0095785 prot_O95573 [extracellular] + pmet_HMR_2959 [endoplasmic reticulum] → AMP [endoplasmic reticulum] + oleoyl-CoA [endoplasmic reticulum] + PPi [endoplasmic reticulum]. (No2), encoded by ACSL3.
- 0.0095785 prot_P33121 [extracellular] + pmet_HMR_2959 [endoplasmic reticulum] → AMP [endoplasmic reticulum] + oleoyl-CoA [endoplasmic reticulum] + PPi [endoplasmic reticulum]. (No3), encoded by ACSL1.
- 0.0095785 prot_Q9ULC5 [extracellular] + pmet_HMR_2959 [endoplasmic reticulum] → AMP [endoplasmic reticulum] + oleoyl-CoA [endoplasmic reticulum] + PPi [endoplasmic reticulum]. (No4), encoded by ACSL5.
- AMP + lauroyl-CoA + PPi → pmet_HMR_2942 in the endoplasmic reticulum. (arm), encoded by ACSL4 or ACSL3 or ACSL1 or ACSL5.
- 0.00023148 prot_O60488 [extracellular] + pmet_HMR_2942 [endoplasmic reticulum] → ATP [endoplasmic reticulum] + CoA [endoplasmic reticulum] + lauric acid [endoplasmic reticulum]. (No1), encoded by ACSL4.
- ATP + CoA + lauric acid → pmet_HMR_2942_REV in the endoplasmic reticulum. (reversible) (arm), encoded by ACSL4 or ACSL3 or ACSL1 or ACSL5.
- 0.0095785 prot_O60488 [extracellular] + pmet_HMR_2942_REV [endoplasmic reticulum] → AMP [endoplasmic reticulum] + lauroyl-CoA [endoplasmic reticulum] + PPi [endoplasmic reticulum]. (reversible) (No1), encoded by ACSL4.
- 0.0095785 prot_O95573 [extracellular] + pmet_HMR_2942_REV [endoplasmic reticulum] → AMP [endoplasmic reticulum] + lauroyl-CoA [endoplasmic reticulum] + PPi [endoplasmic reticulum]. (reversible) (No2), encoded by ACSL3.
- 0.0095785 prot_P33121 [extracellular] + pmet_HMR_2942_REV [endoplasmic reticulum] → AMP [endoplasmic reticulum] + lauroyl-CoA [endoplasmic reticulum] + PPi [endoplasmic reticulum]. (reversible) (No3), encoded by ACSL1.
- 0.0095785 prot_Q9ULC5 [extracellular] + pmet_HMR_2942_REV [endoplasmic reticulum] → AMP [endoplasmic reticulum] + lauroyl-CoA [endoplasmic reticulum] + PPi [endoplasmic reticulum]. (reversible) (No4), encoded by ACSL5.
- 0.00023148 prot_O95573 [extracellular] + pmet_HMR_2942 [endoplasmic reticulum] → ATP [endoplasmic reticulum] + CoA [endoplasmic reticulum] + lauric acid [endoplasmic reticulum]. (No2), encoded by ACSL3.
- 0.00023148 prot_P33121 [extracellular] + pmet_HMR_2942 [endoplasmic reticulum] → ATP [endoplasmic reticulum] + CoA [endoplasmic reticulum] + lauric acid [endoplasmic reticulum]. (No3), encoded by ACSL1.
- 0.00023148 prot_Q9ULC5 [extracellular] + pmet_HMR_2942 [endoplasmic reticulum] → ATP [endoplasmic reticulum] + CoA [endoplasmic reticulum] + lauric acid [endoplasmic reticulum]. (No4), encoded by ACSL5.
- AMP + PPi + tridecanoyl-CoA → pmet_HMR_2943 in the endoplasmic reticulum. (arm), encoded by ACSL4 or ACSL3 or ACSL1 or ACSL5.
- 0.00023148 prot_O60488 [extracellular] + pmet_HMR_2943 [endoplasmic reticulum] → ATP [endoplasmic reticulum] + CoA [endoplasmic reticulum] + tridecylic acid [endoplasmic reticulum]. (No1), encoded by ACSL4.
- ATP + CoA + tridecylic acid → pmet_HMR_2943_REV in the endoplasmic reticulum. (reversible) (arm), encoded by ACSL4 or ACSL3 or ACSL1 or ACSL5.
- 0.0095785 prot_O60488 [extracellular] + pmet_HMR_2943_REV [endoplasmic reticulum] → AMP [endoplasmic reticulum] + PPi [endoplasmic reticulum] + tridecanoyl-CoA [endoplasmic reticulum]. (reversible) (No1), encoded by ACSL4.
- 0.0095785 prot_O95573 [extracellular] + pmet_HMR_2943_REV [endoplasmic reticulum] → AMP [endoplasmic reticulum] + PPi [endoplasmic reticulum] + tridecanoyl-CoA [endoplasmic reticulum]. (reversible) (No2), encoded by ACSL3.
- 0.0095785 prot_P33121 [extracellular] + pmet_HMR_2943_REV [endoplasmic reticulum] → AMP [endoplasmic reticulum] + PPi [endoplasmic reticulum] + tridecanoyl-CoA [endoplasmic reticulum]. (reversible) (No3), encoded by ACSL1.
- 0.0095785 prot_Q9ULC5 [extracellular] + pmet_HMR_2943_REV [endoplasmic reticulum] → AMP [endoplasmic reticulum] + PPi [endoplasmic reticulum] + tridecanoyl-CoA [endoplasmic reticulum]. (reversible) (No4), encoded by ACSL5.
- 0.00023148 prot_O95573 [extracellular] + pmet_HMR_2943 [endoplasmic reticulum] → ATP [endoplasmic reticulum] + CoA [endoplasmic reticulum] + tridecylic acid [endoplasmic reticulum]. (No2), encoded by ACSL3.
- 0.00023148 prot_P33121 [extracellular] + pmet_HMR_2943 [endoplasmic reticulum] → ATP [endoplasmic reticulum] + CoA [endoplasmic reticulum] + tridecylic acid [endoplasmic reticulum]. (No3), encoded by ACSL1.
- 0.00023148 prot_Q9ULC5 [extracellular] + pmet_HMR_2943 [endoplasmic reticulum] → ATP [endoplasmic reticulum] + CoA [endoplasmic reticulum] + tridecylic acid [endoplasmic reticulum]. (No4), encoded by ACSL5.
- AMP + myristoyl-CoA + PPi → pmet_HMR_2944 in the endoplasmic reticulum. (arm), encoded by ACSL4 or ACSL3 or ACSL1 or ACSL5.
- 0.00023148 prot_O60488 [extracellular] + pmet_HMR_2944 [endoplasmic reticulum] → ATP [endoplasmic reticulum] + CoA [endoplasmic reticulum] + myristic acid [endoplasmic reticulum]. (No1), encoded by ACSL4.
- ATP + CoA + myristic acid → pmet_HMR_2944_REV in the endoplasmic reticulum. (reversible) (arm), encoded by ACSL4 or ACSL3 or ACSL1 or ACSL5.
- 0.0095785 prot_O60488 [extracellular] + pmet_HMR_2944_REV [endoplasmic reticulum] → AMP [endoplasmic reticulum] + myristoyl-CoA [endoplasmic reticulum] + PPi [endoplasmic reticulum]. (reversible) (No1), encoded by ACSL4.
- 0.0095785 prot_O95573 [extracellular] + pmet_HMR_2944_REV [endoplasmic reticulum] → AMP [endoplasmic reticulum] + myristoyl-CoA [endoplasmic reticulum] + PPi [endoplasmic reticulum]. (reversible) (No2), encoded by ACSL3.
- 0.0095785 prot_P33121 [extracellular] + pmet_HMR_2944_REV [endoplasmic reticulum] → AMP [endoplasmic reticulum] + myristoyl-CoA [endoplasmic reticulum] + PPi [endoplasmic reticulum]. (reversible) (No3), encoded by ACSL1.
- 0.0095785 prot_Q9ULC5 [extracellular] + pmet_HMR_2944_REV [endoplasmic reticulum] → AMP [endoplasmic reticulum] + myristoyl-CoA [endoplasmic reticulum] + PPi [endoplasmic reticulum]. (reversible) (No4), encoded by ACSL5.
- 0.00023148 prot_O95573 [extracellular] + pmet_HMR_2944 [endoplasmic reticulum] → ATP [endoplasmic reticulum] + CoA [endoplasmic reticulum] + myristic acid [endoplasmic reticulum]. (No2), encoded by ACSL3.
- 0.00023148 prot_P33121 [extracellular] + pmet_HMR_2944 [endoplasmic reticulum] → ATP [endoplasmic reticulum] + CoA [endoplasmic reticulum] + myristic acid [endoplasmic reticulum]. (No3), encoded by ACSL1.
- 0.00023148 prot_Q9ULC5 [extracellular] + pmet_HMR_2944 [endoplasmic reticulum] → ATP [endoplasmic reticulum] + CoA [endoplasmic reticulum] + myristic acid [endoplasmic reticulum]. (No4), encoded by ACSL5.
- 5-tetradecenoyl-CoA + AMP + PPi → pmet_HMR_2945 in the endoplasmic reticulum. (arm), encoded by ACSL4 or ACSL3 or ACSL1 or ACSL5.
- 0.00023148 prot_O60488 [extracellular] + pmet_HMR_2945 [endoplasmic reticulum] → ATP [endoplasmic reticulum] + CoA [endoplasmic reticulum] + physeteric acid [endoplasmic reticulum]. (No1), encoded by ACSL4.
- ATP + CoA + physeteric acid → pmet_HMR_2945_REV in the endoplasmic reticulum. (reversible) (arm), encoded by ACSL4 or ACSL3 or ACSL1 or ACSL5.
- 0.0095785 prot_O60488 [extracellular] + pmet_HMR_2945_REV [endoplasmic reticulum] → 5-tetradecenoyl-CoA [endoplasmic reticulum] + AMP [endoplasmic reticulum] + PPi [endoplasmic reticulum]. (reversible) (No1), encoded by ACSL4.
- 0.0095785 prot_O95573 [extracellular] + pmet_HMR_2945_REV [endoplasmic reticulum] → 5-tetradecenoyl-CoA [endoplasmic reticulum] + AMP [endoplasmic reticulum] + PPi [endoplasmic reticulum]. (reversible) (No2), encoded by ACSL3.
- 0.0095785 prot_P33121 [extracellular] + pmet_HMR_2945_REV [endoplasmic reticulum] → 5-tetradecenoyl-CoA [endoplasmic reticulum] + AMP [endoplasmic reticulum] + PPi [endoplasmic reticulum]. (reversible) (No3), encoded by ACSL1.
- 0.0095785 prot_Q9ULC5 [extracellular] + pmet_HMR_2945_REV [endoplasmic reticulum] → 5-tetradecenoyl-CoA [endoplasmic reticulum] + AMP [endoplasmic reticulum] + PPi [endoplasmic reticulum]. (reversible) (No4), encoded by ACSL5.
- 0.00023148 prot_O95573 [extracellular] + pmet_HMR_2945 [endoplasmic reticulum] → ATP [endoplasmic reticulum] + CoA [endoplasmic reticulum] + physeteric acid [endoplasmic reticulum]. (No2), encoded by ACSL3.
- 0.00023148 prot_P33121 [extracellular] + pmet_HMR_2945 [endoplasmic reticulum] → ATP [endoplasmic reticulum] + CoA [endoplasmic reticulum] + physeteric acid [endoplasmic reticulum]. (No3), encoded by ACSL1.
- 0.00023148 prot_Q9ULC5 [extracellular] + pmet_HMR_2945 [endoplasmic reticulum] → ATP [endoplasmic reticulum] + CoA [endoplasmic reticulum] + physeteric acid [endoplasmic reticulum]. (No4), encoded by ACSL5.
- (9E)-tetradecenoic acid + ATP + CoA → pmet_HMR_2946 in the endoplasmic reticulum. (arm), encoded by ACSL4 or ACSL3 or ACSL1 or ACSL5.
- 0.0095785 prot_O60488 [extracellular] + pmet_HMR_2946 [endoplasmic reticulum] → (9E)-tetradecenoyl-CoA [endoplasmic reticulum] + AMP [endoplasmic reticulum] + PPi [endoplasmic reticulum]. (No1), encoded by ACSL4.
- (9E)-tetradecenoyl-CoA + AMP + PPi → pmet_HMR_2946_REV in the endoplasmic reticulum. (reversible) (arm), encoded by ACSL4 or ACSL3 or ACSL1 or ACSL5.
- 0.00023148 prot_O60488 [extracellular] + pmet_HMR_2946_REV [endoplasmic reticulum] → (9E)-tetradecenoic acid [endoplasmic reticulum] + ATP [endoplasmic reticulum] + CoA [endoplasmic reticulum]. (reversible) (No1), encoded by ACSL4.
- 0.00023148 prot_O95573 [extracellular] + pmet_HMR_2946_REV [endoplasmic reticulum] → (9E)-tetradecenoic acid [endoplasmic reticulum] + ATP [endoplasmic reticulum] + CoA [endoplasmic reticulum]. (reversible) (No2), encoded by ACSL3.
- 0.00023148 prot_P33121 [extracellular] + pmet_HMR_2946_REV [endoplasmic reticulum] → (9E)-tetradecenoic acid [endoplasmic reticulum] + ATP [endoplasmic reticulum] + CoA [endoplasmic reticulum]. (reversible) (No3), encoded by ACSL1.
- 0.00023148 prot_Q9ULC5 [extracellular] + pmet_HMR_2946_REV [endoplasmic reticulum] → (9E)-tetradecenoic acid [endoplasmic reticulum] + ATP [endoplasmic reticulum] + CoA [endoplasmic reticulum]. (reversible) (No4), encoded by ACSL5.
- 0.0095785 prot_O95573 [extracellular] + pmet_HMR_2946 [endoplasmic reticulum] → (9E)-tetradecenoyl-CoA [endoplasmic reticulum] + AMP [endoplasmic reticulum] + PPi [endoplasmic reticulum]. (No2), encoded by ACSL3.
- 0.0095785 prot_P33121 [extracellular] + pmet_HMR_2946 [endoplasmic reticulum] → (9E)-tetradecenoyl-CoA [endoplasmic reticulum] + AMP [endoplasmic reticulum] + PPi [endoplasmic reticulum]. (No3), encoded by ACSL1.
- 0.0095785 prot_Q9ULC5 [extracellular] + pmet_HMR_2946 [endoplasmic reticulum] → (9E)-tetradecenoyl-CoA [endoplasmic reticulum] + AMP [endoplasmic reticulum] + PPi [endoplasmic reticulum]. (No4), encoded by ACSL5.
- (7Z)-tetradecenoic acid + ATP + CoA → pmet_HMR_2947 in the endoplasmic reticulum. (arm), encoded by ACSL4 or ACSL3 or ACSL1 or ACSL5.
- 0.0095785 prot_O60488 [extracellular] + pmet_HMR_2947 [endoplasmic reticulum] → (7Z)-tetradecenoyl-CoA [endoplasmic reticulum] + AMP [endoplasmic reticulum] + PPi [endoplasmic reticulum]. (No1), encoded by ACSL4.
- (7Z)-tetradecenoyl-CoA + AMP + PPi → pmet_HMR_2947_REV in the endoplasmic reticulum. (reversible) (arm), encoded by ACSL4 or ACSL3 or ACSL1 or ACSL5.
- 0.00023148 prot_O60488 [extracellular] + pmet_HMR_2947_REV [endoplasmic reticulum] → (7Z)-tetradecenoic acid [endoplasmic reticulum] + ATP [endoplasmic reticulum] + CoA [endoplasmic reticulum]. (reversible) (No1), encoded by ACSL4.
- 0.00023148 prot_O95573 [extracellular] + pmet_HMR_2947_REV [endoplasmic reticulum] → (7Z)-tetradecenoic acid [endoplasmic reticulum] + ATP [endoplasmic reticulum] + CoA [endoplasmic reticulum]. (reversible) (No2), encoded by ACSL3.
- 0.00023148 prot_P33121 [extracellular] + pmet_HMR_2947_REV [endoplasmic reticulum] → (7Z)-tetradecenoic acid [endoplasmic reticulum] + ATP [endoplasmic reticulum] + CoA [endoplasmic reticulum]. (reversible) (No3), encoded by ACSL1.
- 0.00023148 prot_Q9ULC5 [extracellular] + pmet_HMR_2947_REV [endoplasmic reticulum] → (7Z)-tetradecenoic acid [endoplasmic reticulum] + ATP [endoplasmic reticulum] + CoA [endoplasmic reticulum]. (reversible) (No4), encoded by ACSL5.
- 0.0095785 prot_O95573 [extracellular] + pmet_HMR_2947 [endoplasmic reticulum] → (7Z)-tetradecenoyl-CoA [endoplasmic reticulum] + AMP [endoplasmic reticulum] + PPi [endoplasmic reticulum]. (No2), encoded by ACSL3.
- 0.0095785 prot_P33121 [extracellular] + pmet_HMR_2947 [endoplasmic reticulum] → (7Z)-tetradecenoyl-CoA [endoplasmic reticulum] + AMP [endoplasmic reticulum] + PPi [endoplasmic reticulum]. (No3), encoded by ACSL1.
- 0.0095785 prot_Q9ULC5 [extracellular] + pmet_HMR_2947 [endoplasmic reticulum] → (7Z)-tetradecenoyl-CoA [endoplasmic reticulum] + AMP [endoplasmic reticulum] + PPi [endoplasmic reticulum]. (No4), encoded by ACSL5.
- AMP + pentadecanoyl-CoA + PPi → pmet_HMR_2948 in the endoplasmic reticulum. (arm), encoded by ACSL4 or ACSL3 or ACSL1 or ACSL5.
- 0.00023148 prot_O60488 [extracellular] + pmet_HMR_2948 [endoplasmic reticulum] → ATP [endoplasmic reticulum] + CoA [endoplasmic reticulum] + pentadecylic acid [endoplasmic reticulum]. (No1), encoded by ACSL4.
- ATP + CoA + pentadecylic acid → pmet_HMR_2948_REV in the endoplasmic reticulum. (reversible) (arm), encoded by ACSL4 or ACSL3 or ACSL1 or ACSL5.
- 0.0095785 prot_O60488 [extracellular] + pmet_HMR_2948_REV [endoplasmic reticulum] → AMP [endoplasmic reticulum] + pentadecanoyl-CoA [endoplasmic reticulum] + PPi [endoplasmic reticulum]. (reversible) (No1), encoded by ACSL4.
- 0.0095785 prot_O95573 [extracellular] + pmet_HMR_2948_REV [endoplasmic reticulum] → AMP [endoplasmic reticulum] + pentadecanoyl-CoA [endoplasmic reticulum] + PPi [endoplasmic reticulum]. (reversible) (No2), encoded by ACSL3.
- 0.0095785 prot_P33121 [extracellular] + pmet_HMR_2948_REV [endoplasmic reticulum] → AMP [endoplasmic reticulum] + pentadecanoyl-CoA [endoplasmic reticulum] + PPi [endoplasmic reticulum]. (reversible) (No3), encoded by ACSL1.
- 0.0095785 prot_Q9ULC5 [extracellular] + pmet_HMR_2948_REV [endoplasmic reticulum] → AMP [endoplasmic reticulum] + pentadecanoyl-CoA [endoplasmic reticulum] + PPi [endoplasmic reticulum]. (reversible) (No4), encoded by ACSL5.
- 0.00023148 prot_O95573 [extracellular] + pmet_HMR_2948 [endoplasmic reticulum] → ATP [endoplasmic reticulum] + CoA [endoplasmic reticulum] + pentadecylic acid [endoplasmic reticulum]. (No2), encoded by ACSL3.
- 0.00023148 prot_P33121 [extracellular] + pmet_HMR_2948 [endoplasmic reticulum] → ATP [endoplasmic reticulum] + CoA [endoplasmic reticulum] + pentadecylic acid [endoplasmic reticulum]. (No3), encoded by ACSL1.
- 0.00023148 prot_Q9ULC5 [extracellular] + pmet_HMR_2948 [endoplasmic reticulum] → ATP [endoplasmic reticulum] + CoA [endoplasmic reticulum] + pentadecylic acid [endoplasmic reticulum]. (No4), encoded by ACSL5.
- AMP + palmitoyl-CoA + PPi → pmet_HMR_2949 in the endoplasmic reticulum. (arm), encoded by ACSL4 or ACSL3 or ACSL1 or ACSL5.
- 0.00023148 prot_O60488 [extracellular] + pmet_HMR_2949 [endoplasmic reticulum] → ATP [endoplasmic reticulum] + CoA [endoplasmic reticulum] + palmitate [endoplasmic reticulum]. (No1), encoded by ACSL4.
- ATP + CoA + palmitate → pmet_HMR_2949_REV in the endoplasmic reticulum. (reversible) (arm), encoded by ACSL4 or ACSL3 or ACSL1 or ACSL5.
- 0.0095785 prot_O60488 [extracellular] + pmet_HMR_2949_REV [endoplasmic reticulum] → AMP [endoplasmic reticulum] + palmitoyl-CoA [endoplasmic reticulum] + PPi [endoplasmic reticulum]. (reversible) (No1), encoded by ACSL4.
- 0.0095785 prot_O95573 [extracellular] + pmet_HMR_2949_REV [endoplasmic reticulum] → AMP [endoplasmic reticulum] + palmitoyl-CoA [endoplasmic reticulum] + PPi [endoplasmic reticulum]. (reversible) (No2), encoded by ACSL3.
- 0.0095785 prot_P33121 [extracellular] + pmet_HMR_2949_REV [endoplasmic reticulum] → AMP [endoplasmic reticulum] + palmitoyl-CoA [endoplasmic reticulum] + PPi [endoplasmic reticulum]. (reversible) (No3), encoded by ACSL1.
- 0.0095785 prot_Q9ULC5 [extracellular] + pmet_HMR_2949_REV [endoplasmic reticulum] → AMP [endoplasmic reticulum] + palmitoyl-CoA [endoplasmic reticulum] + PPi [endoplasmic reticulum]. (reversible) (No4), encoded by ACSL5.
- 0.00023148 prot_O95573 [extracellular] + pmet_HMR_2949 [endoplasmic reticulum] → ATP [endoplasmic reticulum] + CoA [endoplasmic reticulum] + palmitate [endoplasmic reticulum]. (No2), encoded by ACSL3.
- 0.00023148 prot_P33121 [extracellular] + pmet_HMR_2949 [endoplasmic reticulum] → ATP [endoplasmic reticulum] + CoA [endoplasmic reticulum] + palmitate [endoplasmic reticulum]. (No3), encoded by ACSL1.
- 0.00023148 prot_Q9ULC5 [extracellular] + pmet_HMR_2949 [endoplasmic reticulum] → ATP [endoplasmic reticulum] + CoA [endoplasmic reticulum] + palmitate [endoplasmic reticulum]. (No4), encoded by ACSL5.
- 7-hexadecenoyl-CoA + AMP + PPi → pmet_HMR_2951 in the endoplasmic reticulum. (arm), encoded by ACSL4 or ACSL3 or ACSL1 or ACSL5.
- 0.00023148 prot_O60488 [extracellular] + pmet_HMR_2951 [endoplasmic reticulum] → 7-palmitoleic acid [endoplasmic reticulum] + ATP [endoplasmic reticulum] + CoA [endoplasmic reticulum]. (No1), encoded by ACSL4.
- 7-palmitoleic acid + ATP + CoA → pmet_HMR_2951_REV in the endoplasmic reticulum. (reversible) (arm), encoded by ACSL4 or ACSL3 or ACSL1 or ACSL5.
- 0.0095785 prot_O60488 [extracellular] + pmet_HMR_2951_REV [endoplasmic reticulum] → 7-hexadecenoyl-CoA [endoplasmic reticulum] + AMP [endoplasmic reticulum] + PPi [endoplasmic reticulum]. (reversible) (No1), encoded by ACSL4.
- 0.0095785 prot_O95573 [extracellular] + pmet_HMR_2951_REV [endoplasmic reticulum] → 7-hexadecenoyl-CoA [endoplasmic reticulum] + AMP [endoplasmic reticulum] + PPi [endoplasmic reticulum]. (reversible) (No2), encoded by ACSL3.
- 0.0095785 prot_P33121 [extracellular] + pmet_HMR_2951_REV [endoplasmic reticulum] → 7-hexadecenoyl-CoA [endoplasmic reticulum] + AMP [endoplasmic reticulum] + PPi [endoplasmic reticulum]. (reversible) (No3), encoded by ACSL1.
- 0.0095785 prot_Q9ULC5 [extracellular] + pmet_HMR_2951_REV [endoplasmic reticulum] → 7-hexadecenoyl-CoA [endoplasmic reticulum] + AMP [endoplasmic reticulum] + PPi [endoplasmic reticulum]. (reversible) (No4), encoded by ACSL5.
- 0.00023148 prot_O95573 [extracellular] + pmet_HMR_2951 [endoplasmic reticulum] → 7-palmitoleic acid [endoplasmic reticulum] + ATP [endoplasmic reticulum] + CoA [endoplasmic reticulum]. (No2), encoded by ACSL3.
- 0.00023148 prot_P33121 [extracellular] + pmet_HMR_2951 [endoplasmic reticulum] → 7-palmitoleic acid [endoplasmic reticulum] + ATP [endoplasmic reticulum] + CoA [endoplasmic reticulum]. (No3), encoded by ACSL1.
- 0.00023148 prot_Q9ULC5 [extracellular] + pmet_HMR_2951 [endoplasmic reticulum] → 7-palmitoleic acid [endoplasmic reticulum] + ATP [endoplasmic reticulum] + CoA [endoplasmic reticulum]. (No4), encoded by ACSL5.
- AMP + palmitoleoyl-CoA + PPi → pmet_HMR_2952 in the endoplasmic reticulum. (arm), encoded by ACSL4 or ACSL3 or ACSL1 or ACSL5.
- 0.00023148 prot_O60488 [extracellular] + pmet_HMR_2952 [endoplasmic reticulum] → ATP [endoplasmic reticulum] + CoA [endoplasmic reticulum] + palmitolate [endoplasmic reticulum]. (No1), encoded by ACSL4.
- ATP + CoA + palmitolate → pmet_HMR_2952_REV in the endoplasmic reticulum. (reversible) (arm), encoded by ACSL4 or ACSL3 or ACSL1 or ACSL5.
- 0.0095785 prot_O60488 [extracellular] + pmet_HMR_2952_REV [endoplasmic reticulum] → AMP [endoplasmic reticulum] + palmitoleoyl-CoA [endoplasmic reticulum] + PPi [endoplasmic reticulum]. (reversible) (No1), encoded by ACSL4.
- 0.0095785 prot_O95573 [extracellular] + pmet_HMR_2952_REV [endoplasmic reticulum] → AMP [endoplasmic reticulum] + palmitoleoyl-CoA [endoplasmic reticulum] + PPi [endoplasmic reticulum]. (reversible) (No2), encoded by ACSL3.
- 0.0095785 prot_P33121 [extracellular] + pmet_HMR_2952_REV [endoplasmic reticulum] → AMP [endoplasmic reticulum] + palmitoleoyl-CoA [endoplasmic reticulum] + PPi [endoplasmic reticulum]. (reversible) (No3), encoded by ACSL1.
- 0.0095785 prot_Q9ULC5 [extracellular] + pmet_HMR_2952_REV [endoplasmic reticulum] → AMP [endoplasmic reticulum] + palmitoleoyl-CoA [endoplasmic reticulum] + PPi [endoplasmic reticulum]. (reversible) (No4), encoded by ACSL5.
- 0.00023148 prot_O95573 [extracellular] + pmet_HMR_2952 [endoplasmic reticulum] → ATP [endoplasmic reticulum] + CoA [endoplasmic reticulum] + palmitolate [endoplasmic reticulum]. (No2), encoded by ACSL3.
- 0.00023148 prot_P33121 [extracellular] + pmet_HMR_2952 [endoplasmic reticulum] → ATP [endoplasmic reticulum] + CoA [endoplasmic reticulum] + palmitolate [endoplasmic reticulum]. (No3), encoded by ACSL1.
- 0.00023148 prot_Q9ULC5 [extracellular] + pmet_HMR_2952 [endoplasmic reticulum] → ATP [endoplasmic reticulum] + CoA [endoplasmic reticulum] + palmitolate [endoplasmic reticulum]. (No4), encoded by ACSL5.
- AMP + heptadecanoyl-CoA + PPi → pmet_HMR_2954 in the endoplasmic reticulum. (arm), encoded by ACSL4 or ACSL3 or ACSL1 or ACSL5.
- 0.00023148 prot_O60488 [extracellular] + pmet_HMR_2954 [endoplasmic reticulum] → ATP [endoplasmic reticulum] + CoA [endoplasmic reticulum] + margaric acid [endoplasmic reticulum]. (No1), encoded by ACSL4.
- ATP + CoA + margaric acid → pmet_HMR_2954_REV in the endoplasmic reticulum. (reversible) (arm), encoded by ACSL4 or ACSL3 or ACSL1 or ACSL5.
- 0.0095785 prot_O60488 [extracellular] + pmet_HMR_2954_REV [endoplasmic reticulum] → AMP [endoplasmic reticulum] + heptadecanoyl-CoA [endoplasmic reticulum] + PPi [endoplasmic reticulum]. (reversible) (No1), encoded by ACSL4.
- 0.0095785 prot_O95573 [extracellular] + pmet_HMR_2954_REV [endoplasmic reticulum] → AMP [endoplasmic reticulum] + heptadecanoyl-CoA [endoplasmic reticulum] + PPi [endoplasmic reticulum]. (reversible) (No2), encoded by ACSL3.
- 0.0095785 prot_P33121 [extracellular] + pmet_HMR_2954_REV [endoplasmic reticulum] → AMP [endoplasmic reticulum] + heptadecanoyl-CoA [endoplasmic reticulum] + PPi [endoplasmic reticulum]. (reversible) (No3), encoded by ACSL1.
- 0.0095785 prot_Q9ULC5 [extracellular] + pmet_HMR_2954_REV [endoplasmic reticulum] → AMP [endoplasmic reticulum] + heptadecanoyl-CoA [endoplasmic reticulum] + PPi [endoplasmic reticulum]. (reversible) (No4), encoded by ACSL5.
- 0.00023148 prot_O95573 [extracellular] + pmet_HMR_2954 [endoplasmic reticulum] → ATP [endoplasmic reticulum] + CoA [endoplasmic reticulum] + margaric acid [endoplasmic reticulum]. (No2), encoded by ACSL3.
- 0.00023148 prot_P33121 [extracellular] + pmet_HMR_2954 [endoplasmic reticulum] → ATP [endoplasmic reticulum] + CoA [endoplasmic reticulum] + margaric acid [endoplasmic reticulum]. (No3), encoded by ACSL1.
- 0.00023148 prot_Q9ULC5 [extracellular] + pmet_HMR_2954 [endoplasmic reticulum] → ATP [endoplasmic reticulum] + CoA [endoplasmic reticulum] + margaric acid [endoplasmic reticulum]. (No4), encoded by ACSL5.
- (10Z)-heptadecenoic acid + ATP + CoA → pmet_HMR_2955 in the endoplasmic reticulum. (arm), encoded by ACSL4 or ACSL3 or ACSL1 or ACSL5.
- 0.0095785 prot_O60488 [extracellular] + pmet_HMR_2955 [endoplasmic reticulum] → (10Z)-heptadecenoyl-CoA [endoplasmic reticulum] + AMP [endoplasmic reticulum] + PPi [endoplasmic reticulum]. (No1), encoded by ACSL4.
- (10Z)-heptadecenoyl-CoA + AMP + PPi → pmet_HMR_2955_REV in the endoplasmic reticulum. (reversible) (arm), encoded by ACSL4 or ACSL3 or ACSL1 or ACSL5.
- 0.00023148 prot_O60488 [extracellular] + pmet_HMR_2955_REV [endoplasmic reticulum] → (10Z)-heptadecenoic acid [endoplasmic reticulum] + ATP [endoplasmic reticulum] + CoA [endoplasmic reticulum]. (reversible) (No1), encoded by ACSL4.
- 0.00023148 prot_O95573 [extracellular] + pmet_HMR_2955_REV [endoplasmic reticulum] → (10Z)-heptadecenoic acid [endoplasmic reticulum] + ATP [endoplasmic reticulum] + CoA [endoplasmic reticulum]. (reversible) (No2), encoded by ACSL3.
- 0.00023148 prot_P33121 [extracellular] + pmet_HMR_2955_REV [endoplasmic reticulum] → (10Z)-heptadecenoic acid [endoplasmic reticulum] + ATP [endoplasmic reticulum] + CoA [endoplasmic reticulum]. (reversible) (No3), encoded by ACSL1.
- 0.00023148 prot_Q9ULC5 [extracellular] + pmet_HMR_2955_REV [endoplasmic reticulum] → (10Z)-heptadecenoic acid [endoplasmic reticulum] + ATP [endoplasmic reticulum] + CoA [endoplasmic reticulum]. (reversible) (No4), encoded by ACSL5.
- 0.0095785 prot_O95573 [extracellular] + pmet_HMR_2955 [endoplasmic reticulum] → (10Z)-heptadecenoyl-CoA [endoplasmic reticulum] + AMP [endoplasmic reticulum] + PPi [endoplasmic reticulum]. (No2), encoded by ACSL3.
- 0.0095785 prot_P33121 [extracellular] + pmet_HMR_2955 [endoplasmic reticulum] → (10Z)-heptadecenoyl-CoA [endoplasmic reticulum] + AMP [endoplasmic reticulum] + PPi [endoplasmic reticulum]. (No3), encoded by ACSL1.
- 0.0095785 prot_Q9ULC5 [extracellular] + pmet_HMR_2955 [endoplasmic reticulum] → (10Z)-heptadecenoyl-CoA [endoplasmic reticulum] + AMP [endoplasmic reticulum] + PPi [endoplasmic reticulum]. (No4), encoded by ACSL5.
- 9-heptadecenoyl-CoA + AMP + PPi → pmet_HMR_2956 in the endoplasmic reticulum. (arm), encoded by ACSL4 or ACSL3 or ACSL1 or ACSL5.
- 0.00023148 prot_O60488 [extracellular] + pmet_HMR_2956 [endoplasmic reticulum] → 9-heptadecylenic acid [endoplasmic reticulum] + ATP [endoplasmic reticulum] + CoA [endoplasmic reticulum]. (No1), encoded by ACSL4.
- 9-heptadecylenic acid + ATP + CoA → pmet_HMR_2956_REV in the endoplasmic reticulum. (reversible) (arm), encoded by ACSL4 or ACSL3 or ACSL1 or ACSL5.
- 0.0095785 prot_O60488 [extracellular] + pmet_HMR_2956_REV [endoplasmic reticulum] → 9-heptadecenoyl-CoA [endoplasmic reticulum] + AMP [endoplasmic reticulum] + PPi [endoplasmic reticulum]. (reversible) (No1), encoded by ACSL4.
- 0.0095785 prot_O95573 [extracellular] + pmet_HMR_2956_REV [endoplasmic reticulum] → 9-heptadecenoyl-CoA [endoplasmic reticulum] + AMP [endoplasmic reticulum] + PPi [endoplasmic reticulum]. (reversible) (No2), encoded by ACSL3.
- 0.0095785 prot_P33121 [extracellular] + pmet_HMR_2956_REV [endoplasmic reticulum] → 9-heptadecenoyl-CoA [endoplasmic reticulum] + AMP [endoplasmic reticulum] + PPi [endoplasmic reticulum]. (reversible) (No3), encoded by ACSL1.
- 0.0095785 prot_Q9ULC5 [extracellular] + pmet_HMR_2956_REV [endoplasmic reticulum] → 9-heptadecenoyl-CoA [endoplasmic reticulum] + AMP [endoplasmic reticulum] + PPi [endoplasmic reticulum]. (reversible) (No4), encoded by ACSL5.
- 0.00023148 prot_O95573 [extracellular] + pmet_HMR_2956 [endoplasmic reticulum] → 9-heptadecylenic acid [endoplasmic reticulum] + ATP [endoplasmic reticulum] + CoA [endoplasmic reticulum]. (No2), encoded by ACSL3.
- 0.00023148 prot_P33121 [extracellular] + pmet_HMR_2956 [endoplasmic reticulum] → 9-heptadecylenic acid [endoplasmic reticulum] + ATP [endoplasmic reticulum] + CoA [endoplasmic reticulum]. (No3), encoded by ACSL1.
- 0.00023148 prot_Q9ULC5 [extracellular] + pmet_HMR_2956 [endoplasmic reticulum] → 9-heptadecylenic acid [endoplasmic reticulum] + ATP [endoplasmic reticulum] + CoA [endoplasmic reticulum]. (No4), encoded by ACSL5.
- AMP + PPi + stearoyl-CoA → pmet_HMR_2957 in the endoplasmic reticulum. (arm), encoded by ACSL4 or ACOT2 or ACSL3 or ACSL1 or ACOT4 or ACSL5.
- 0.00023148 prot_O60488 [extracellular] + pmet_HMR_2957 [endoplasmic reticulum] → ATP [endoplasmic reticulum] + CoA [endoplasmic reticulum] + stearate [endoplasmic reticulum]. (No1), encoded by ACSL4.
- ATP + CoA + stearate → pmet_HMR_2957_REV in the endoplasmic reticulum. (reversible) (arm), encoded by ACSL4 or ACOT2 or ACSL3 or ACSL1 or ACOT4 or ACSL5.
- 0.0095785 prot_O60488 [extracellular] + pmet_HMR_2957_REV [endoplasmic reticulum] → AMP [endoplasmic reticulum] + PPi [endoplasmic reticulum] + stearoyl-CoA [endoplasmic reticulum]. (reversible) (No1), encoded by ACSL4.
- 8.4175e-07 prot_P49753 [extracellular] + pmet_HMR_2957_REV [endoplasmic reticulum] → AMP [endoplasmic reticulum] + PPi [endoplasmic reticulum] + stearoyl-CoA [endoplasmic reticulum]. (reversible) (No2), encoded by ACOT2.
- 0.0095785 prot_O95573 [extracellular] + pmet_HMR_2957_REV [endoplasmic reticulum] → AMP [endoplasmic reticulum] + PPi [endoplasmic reticulum] + stearoyl-CoA [endoplasmic reticulum]. (reversible) (No3), encoded by ACSL3.
- 0.0095785 prot_P33121 [extracellular] + pmet_HMR_2957_REV [endoplasmic reticulum] → AMP [endoplasmic reticulum] + PPi [endoplasmic reticulum] + stearoyl-CoA [endoplasmic reticulum]. (reversible) (No4), encoded by ACSL1.
- 8.4175e-07 prot_Q8N9L9 [extracellular] + pmet_HMR_2957_REV [endoplasmic reticulum] → AMP [endoplasmic reticulum] + PPi [endoplasmic reticulum] + stearoyl-CoA [endoplasmic reticulum]. (reversible) (No5), encoded by ACOT4.
- 0.0095785 prot_Q9ULC5 [extracellular] + pmet_HMR_2957_REV [endoplasmic reticulum] → AMP [endoplasmic reticulum] + PPi [endoplasmic reticulum] + stearoyl-CoA [endoplasmic reticulum]. (reversible) (No6), encoded by ACSL5.
- 0.01462 prot_P49753 [extracellular] + pmet_HMR_2957 [endoplasmic reticulum] → ATP [endoplasmic reticulum] + CoA [endoplasmic reticulum] + stearate [endoplasmic reticulum]. (No2), encoded by ACOT2.
- 0.00023148 prot_O95573 [extracellular] + pmet_HMR_2957 [endoplasmic reticulum] → ATP [endoplasmic reticulum] + CoA [endoplasmic reticulum] + stearate [endoplasmic reticulum]. (No3), encoded by ACSL3.
- 0.00023148 prot_P33121 [extracellular] + pmet_HMR_2957 [endoplasmic reticulum] → ATP [endoplasmic reticulum] + CoA [endoplasmic reticulum] + stearate [endoplasmic reticulum]. (No4), encoded by ACSL1.
- 0.01462 prot_Q8N9L9 [extracellular] + pmet_HMR_2957 [endoplasmic reticulum] → ATP [endoplasmic reticulum] + CoA [endoplasmic reticulum] + stearate [endoplasmic reticulum]. (No5), encoded by ACOT4.
- 0.00023148 prot_Q9ULC5 [extracellular] + pmet_HMR_2957 [endoplasmic reticulum] → ATP [endoplasmic reticulum] + CoA [endoplasmic reticulum] + stearate [endoplasmic reticulum]. (No6), encoded by ACSL5.
- (9E)-octadecenoyl-CoA + AMP + PPi → pmet_HMR_2961 in the endoplasmic reticulum. (arm), encoded by ACSL4 or ACSL3 or ACSL1 or ACSL5.
- 0.00023148 prot_O60488 [extracellular] + pmet_HMR_2961 [endoplasmic reticulum] → ATP [endoplasmic reticulum] + CoA [endoplasmic reticulum] + elaidate [endoplasmic reticulum]. (No1), encoded by ACSL4.
- ATP + CoA + elaidate → pmet_HMR_2961_REV in the endoplasmic reticulum. (reversible) (arm), encoded by ACSL4 or ACSL3 or ACSL1 or ACSL5.
- 0.0095785 prot_O60488 [extracellular] + pmet_HMR_2961_REV [endoplasmic reticulum] → (9E)-octadecenoyl-CoA [endoplasmic reticulum] + AMP [endoplasmic reticulum] + PPi [endoplasmic reticulum]. (reversible) (No1), encoded by ACSL4.
- 0.0095785 prot_O95573 [extracellular] + pmet_HMR_2961_REV [endoplasmic reticulum] → (9E)-octadecenoyl-CoA [endoplasmic reticulum] + AMP [endoplasmic reticulum] + PPi [endoplasmic reticulum]. (reversible) (No2), encoded by ACSL3.
- 0.0095785 prot_P33121 [extracellular] + pmet_HMR_2961_REV [endoplasmic reticulum] → (9E)-octadecenoyl-CoA [endoplasmic reticulum] + AMP [endoplasmic reticulum] + PPi [endoplasmic reticulum]. (reversible) (No3), encoded by ACSL1.
- 0.0095785 prot_Q9ULC5 [extracellular] + pmet_HMR_2961_REV [endoplasmic reticulum] → (9E)-octadecenoyl-CoA [endoplasmic reticulum] + AMP [endoplasmic reticulum] + PPi [endoplasmic reticulum]. (reversible) (No4), encoded by ACSL5.
- 0.00023148 prot_O95573 [extracellular] + pmet_HMR_2961 [endoplasmic reticulum] → ATP [endoplasmic reticulum] + CoA [endoplasmic reticulum] + elaidate [endoplasmic reticulum]. (No2), encoded by ACSL3.
- 0.00023148 prot_P33121 [extracellular] + pmet_HMR_2961 [endoplasmic reticulum] → ATP [endoplasmic reticulum] + CoA [endoplasmic reticulum] + elaidate [endoplasmic reticulum]. (No3), encoded by ACSL1.
- 0.00023148 prot_Q9ULC5 [extracellular] + pmet_HMR_2961 [endoplasmic reticulum] → ATP [endoplasmic reticulum] + CoA [endoplasmic reticulum] + elaidate [endoplasmic reticulum]. (No4), encoded by ACSL5.
- (13Z)-octadecenoic acid + ATP + CoA → pmet_HMR_2962 in the endoplasmic reticulum. (arm), encoded by ACSL4 or ACSL3 or ACSL1 or ACSL5.
- 0.0095785 prot_O60488 [extracellular] + pmet_HMR_2962 [endoplasmic reticulum] → (13Z)-octadecenoyl-CoA [endoplasmic reticulum] + AMP [endoplasmic reticulum] + PPi [endoplasmic reticulum]. (No1), encoded by ACSL4.
- (13Z)-octadecenoyl-CoA + AMP + PPi → pmet_HMR_2962_REV in the endoplasmic reticulum. (reversible) (arm), encoded by ACSL4 or ACSL3 or ACSL1 or ACSL5.
- 0.00023148 prot_O60488 [extracellular] + pmet_HMR_2962_REV [endoplasmic reticulum] → (13Z)-octadecenoic acid [endoplasmic reticulum] + ATP [endoplasmic reticulum] + CoA [endoplasmic reticulum]. (reversible) (No1), encoded by ACSL4.
- 0.00023148 prot_O95573 [extracellular] + pmet_HMR_2962_REV [endoplasmic reticulum] → (13Z)-octadecenoic acid [endoplasmic reticulum] + ATP [endoplasmic reticulum] + CoA [endoplasmic reticulum]. (reversible) (No2), encoded by ACSL3.
- 0.00023148 prot_P33121 [extracellular] + pmet_HMR_2962_REV [endoplasmic reticulum] → (13Z)-octadecenoic acid [endoplasmic reticulum] + ATP [endoplasmic reticulum] + CoA [endoplasmic reticulum]. (reversible) (No3), encoded by ACSL1.
- 0.00023148 prot_Q9ULC5 [extracellular] + pmet_HMR_2962_REV [endoplasmic reticulum] → (13Z)-octadecenoic acid [endoplasmic reticulum] + ATP [endoplasmic reticulum] + CoA [endoplasmic reticulum]. (reversible) (No4), encoded by ACSL5.
- 0.0095785 prot_O95573 [extracellular] + pmet_HMR_2962 [endoplasmic reticulum] → (13Z)-octadecenoyl-CoA [endoplasmic reticulum] + AMP [endoplasmic reticulum] + PPi [endoplasmic reticulum]. (No2), encoded by ACSL3.
- 0.0095785 prot_P33121 [extracellular] + pmet_HMR_2962 [endoplasmic reticulum] → (13Z)-octadecenoyl-CoA [endoplasmic reticulum] + AMP [endoplasmic reticulum] + PPi [endoplasmic reticulum]. (No3), encoded by ACSL1.
- 0.0095785 prot_Q9ULC5 [extracellular] + pmet_HMR_2962 [endoplasmic reticulum] → (13Z)-octadecenoyl-CoA [endoplasmic reticulum] + AMP [endoplasmic reticulum] + PPi [endoplasmic reticulum]. (No4), encoded by ACSL5.
- AMP + cis-vaccenoyl-CoA + PPi → pmet_HMR_2963 in the endoplasmic reticulum. (arm), encoded by ACSL4 or ACSL3 or ACSL1 or ACSL5.
- 0.00023148 prot_O60488 [extracellular] + pmet_HMR_2963 [endoplasmic reticulum] → ATP [endoplasmic reticulum] + cis-vaccenic acid [endoplasmic reticulum] + CoA [endoplasmic reticulum]. (No1), encoded by ACSL4.
- ATP + cis-vaccenic acid + CoA → pmet_HMR_2963_REV in the endoplasmic reticulum. (reversible) (arm), encoded by ACSL4 or ACSL3 or ACSL1 or ACSL5.
- 0.0095785 prot_O60488 [extracellular] + pmet_HMR_2963_REV [endoplasmic reticulum] → AMP [endoplasmic reticulum] + cis-vaccenoyl-CoA [endoplasmic reticulum] + PPi [endoplasmic reticulum]. (reversible) (No1), encoded by ACSL4.
- 0.0095785 prot_O95573 [extracellular] + pmet_HMR_2963_REV [endoplasmic reticulum] → AMP [endoplasmic reticulum] + cis-vaccenoyl-CoA [endoplasmic reticulum] + PPi [endoplasmic reticulum]. (reversible) (No2), encoded by ACSL3.
- 0.0095785 prot_P33121 [extracellular] + pmet_HMR_2963_REV [endoplasmic reticulum] → AMP [endoplasmic reticulum] + cis-vaccenoyl-CoA [endoplasmic reticulum] + PPi [endoplasmic reticulum]. (reversible) (No3), encoded by ACSL1.
- 0.0095785 prot_Q9ULC5 [extracellular] + pmet_HMR_2963_REV [endoplasmic reticulum] → AMP [endoplasmic reticulum] + cis-vaccenoyl-CoA [endoplasmic reticulum] + PPi [endoplasmic reticulum]. (reversible) (No4), encoded by ACSL5.
- 0.00023148 prot_O95573 [extracellular] + pmet_HMR_2963 [endoplasmic reticulum] → ATP [endoplasmic reticulum] + cis-vaccenic acid [endoplasmic reticulum] + CoA [endoplasmic reticulum]. (No2), encoded by ACSL3.
- 0.00023148 prot_P33121 [extracellular] + pmet_HMR_2963 [endoplasmic reticulum] → ATP [endoplasmic reticulum] + cis-vaccenic acid [endoplasmic reticulum] + CoA [endoplasmic reticulum]. (No3), encoded by ACSL1.
- 0.00023148 prot_Q9ULC5 [extracellular] + pmet_HMR_2963 [endoplasmic reticulum] → ATP [endoplasmic reticulum] + cis-vaccenic acid [endoplasmic reticulum] + CoA [endoplasmic reticulum]. (No4), encoded by ACSL5.
- (6Z,9Z)-octadecadienoic acid + ATP + CoA → pmet_HMR_2964 in the endoplasmic reticulum. (arm), encoded by ACSL4 or ACSL3 or ACSL1 or ACSL5.
- 0.0095785 prot_O60488 [extracellular] + pmet_HMR_2964 [endoplasmic reticulum] → (6Z,9Z)-octadecadienoyl-CoA [endoplasmic reticulum] + AMP [endoplasmic reticulum] + PPi [endoplasmic reticulum]. (No1), encoded by ACSL4.
- (6Z,9Z)-octadecadienoyl-CoA + AMP + PPi → pmet_HMR_2964_REV in the endoplasmic reticulum. (reversible) (arm), encoded by ACSL4 or ACSL3 or ACSL1 or ACSL5.
- 0.00023148 prot_O60488 [extracellular] + pmet_HMR_2964_REV [endoplasmic reticulum] → (6Z,9Z)-octadecadienoic acid [endoplasmic reticulum] + ATP [endoplasmic reticulum] + CoA [endoplasmic reticulum]. (reversible) (No1), encoded by ACSL4.
- 0.00023148 prot_O95573 [extracellular] + pmet_HMR_2964_REV [endoplasmic reticulum] → (6Z,9Z)-octadecadienoic acid [endoplasmic reticulum] + ATP [endoplasmic reticulum] + CoA [endoplasmic reticulum]. (reversible) (No2), encoded by ACSL3.
- 0.00023148 prot_P33121 [extracellular] + pmet_HMR_2964_REV [endoplasmic reticulum] → (6Z,9Z)-octadecadienoic acid [endoplasmic reticulum] + ATP [endoplasmic reticulum] + CoA [endoplasmic reticulum]. (reversible) (No3), encoded by ACSL1.
- 0.00023148 prot_Q9ULC5 [extracellular] + pmet_HMR_2964_REV [endoplasmic reticulum] → (6Z,9Z)-octadecadienoic acid [endoplasmic reticulum] + ATP [endoplasmic reticulum] + CoA [endoplasmic reticulum]. (reversible) (No4), encoded by ACSL5.

Subsystem: Fatty acid activation (endoplasmic reticular)